Cardiolipin Biosynthesis CL(12:0/16:0/18:1(9Z)/24:1(11Z)) (SMP0006453, PW007251)

Organism: Saccharomyces cerevisiae
Category: Metabolite Pathway / Metabolic

Description
The biosynthesis of cardiolipin (CL) begins in the endoplasmic reticulum. Glycerone phosphate interacts with an NADPH resulting in the release of NADP and glycerol 3-phosphate. Glycerol 3-phosphate reacts with glycerol-3-phosphate O-acyltransferase resulting in the release of 1-acyl-sn-glycerol 3-phosphate (lysophosphatidic acid or LysoPA). The resulting compound reacts with an acyl-CoA via lysophosphatidate acyltransferase, resulting in the release of a phosphatidic acid (PA or 1,2-diacyl-sn-glycerol 3-phosphate). Phosphatidic acid is transported to the mitochondrial outer membrane. Once in, it gets transported into the mitochondrial inner membrane. The phosphatidic acid reacts with cytidine triphosphate through a phosphatidate cytidyltransferase resulting in the release of a CDP-diacylglycerol (CDP-DG). The resulting compound reacts with a glycerol 3-phosphate through a CDP-diacylglycerol-glycerol-3-phosphate 3-phosphatidyltransferase resulting in the release of cytidine monophosphate and phosphatidylglycerophosphate (PGP). PGP reacts with phosphatidylglycerophosphatase GEP4 resulting in the release of phosphatidylglycerol (PG). PG reacts with a CDP-DG through a cardiolipin synthase resulting in the release of CL and cytidine monophosphate. Cardiolipin remodelling begins with the removal of an acyl chain to form 1-monolysocardiolipin (1-MLCL) via the lipase Cld1p. This is followed by the enzyme Taz1p transferring an acyl chain from a phospholipid (e.g. phosphatidylcholine) to reform cardiolipin.

Reactions and transport
1. Hydrogen Ion + Glycerone phosphate + NADPH => NADP + Glycerol 3-phosphate
2. (2E)-Hexadecenoyl-CoA + Glycerol 3-phosphate => Coenzyme A + 1-palmitoylglycerol 3-phosphate; catalysed by Glycerol-3-phosphate O-acyltransferase (GPT2, SCT1)
3. Palmityl-CoA + 1-palmitoylglycerol 3-phosphate => Coenzyme A + PA(12:0/16:0); catalysed by oleoyl-CoA: lysophosphatidate acyltransferase (LOA1, ALE1, TGL4, SLC1, TGL5)
4. Transport: PA(12:0/16:0) [Mitochondrial Outer Membrane] => PA(12:0/16:0) [Inner Membrane]; transporter: Ups1/Mdm35p heterodimer (UPS1, MDM35)
5. Transport: PA(12:0/16:0) [Endoplasmic Reticulum] => PA(12:0/16:0) [Mitochondrial Outer Membrane]; transporter: ERMES COMPLEX (MMM1, MDM12, MDM10, MDM34)
6. PA(12:0/16:0) + Cytidine triphosphate + Hydrogen Ion => CDP-DG(12:0/16:0) + Pyrophosphate; catalysed by Phosphatidate cytidylyltransferase (CDS1, TAM41); EC 2.7.7.41
7. CDP-DG(12:0/16:0) + Glycerol 3-phosphate => Cytidine monophosphate + PGP(16:0/16:0) + Hydrogen Ion; catalysed by CDP-diacylglycerol--glycerol-3-phosphate 3-phosphatidyltransferase (PGS1); EC 2.7.8.5
8. Water + PGP(16:0/16:0) => PG(16:0/16:0) + Phosphate; catalysed by Phosphatidylglycerophosphatase GEP4, mitochondrial (GEP4); EC 3.1.3.27
9. PG(16:0/16:0) + CDP-DG(18:1(9Z)/24:1(11Z)) => Cytidine monophosphate + CL(12:0/16:0/18:1(9Z)/24:1(11Z)) + Hydrogen Ion; catalysed by Cardiolipin synthase (CMP-forming) (CRD1); EC 2.7.8.41
10. CL(12:0/16:0/18:1(9Z)/24:1(11Z)) => CL(12:0/16:0/18:1(9Z)/24:1(11Z)) (the change is not specified)
11. CL(12:0/16:0/18:1(9Z)/24:1(11Z)) => 1-MLCL(0:0/12:0/16:0/18:1(9Z)); catalysed by lipase Cldp1 (CENPK1137D_3078)
12. 1-MLCL(0:0/12:0/16:0/18:1(9Z)) => 2-MLCL(12:0/16:0/18:1(9Z)/0:0)
13. 2-MLCL(12:0/16:0/18:1(9Z)/0:0) => 2-MLCL(12:0/16:0/18:1(9Z)/0:0) (the change is not specified)
14. 2-MLCL(12:0/16:0/18:1(9Z)/0:0) => CL(12:0/16:0/18:1(9Z)/24:1(11Z)); catalysed by transacylase Taz1p (CENPK1137D_1833)

Proteins
Glycerol-3-phosphate O-acyltransferase 2 (GPT2, P36148); Glycerol-3-phosphate O-acyltransferase 1 (SCT1, P32784); acyl-CoA:lyso-phospholipid acyltransferase (ALE1, Q08548); Probable 1-acyl-sn-glycerol-3-phosphate acyltransferase (SLC1, P33333); Lipase 4 (TGL4, P36165); Lysophosphatidic acid:oleoyl-CoA acyltransferase 1 (LOA1, Q06508); Lipase 5 (TGL5, Q12043); CDP-diacylglycerol--glycerol-3-phosphate 3-phosphatidyltransferase (PGS1, P25578); Phosphatidate cytidylyltransferase, mitochondrial (TAM41, P53230); Phosphatidylglycerophosphatase GEP4, mitochondrial (GEP4, P38812); Protein UPS1, mitochondrial (UPS1, Q05776); Mitochondrial distribution and morphology protein 34 (MDM34, P53083); Phosphatidate cytidylyltransferase (CDS1, P38221); Mitochondrial distribution and morphology protein 35 (MDM35, O60200); Maintenance of mitochondrial morphology protein 1 (MMM1, P41800); Mitochondrial distribution and morphology protein 10 (MDM10, P18409); Mitochondrial distribution and morphology protein 12 (MDM12, Q92328); Cardiolipin synthase (CMP-forming) (CRD1, Q07560); lipase Cldp1 (CENPK1137D_3078, N1P9W4); transacylase Taz1p (CENPK1137D_1833, N1NWI7)

Metabolites
(2E)-Hexadecenoyl-CoA; 1-MLCL(0:0/12:0/16:0/18:1(9Z)); 1-palmitoylglycerol 3-phosphate; 2-MLCL(12:0/16:0/18:1(9Z)/0:0); CDP-DG(12:0/16:0); CDP-DG(18:1(9Z)/24:1(11Z)); CL(12:0/16:0/18:1(9Z)/24:1(11Z)); Coenzyme A; Cytidine monophosphate; Cytidine triphosphate; Glycerol 3-phosphate; Glycerone phosphate; Hydrogen Ion; NADP; NADPH; PA(12:0/16:0); PG(16:0/16:0); PGP(16:0/16:0); Palmityl-CoA; Phosphate; Pyrophosphate; Water

References
PMID 8196651, PMID 7961476, PMID 15210723, PMID 7476212, PMID 8789261, PMID 9169874, PMID 11544256, PMID 8196765, PMID 24374639, PMID 7608137, PMID 1332308, PMID 8972579, PMID 8203164